filtered-Reactions.tbl (DriesClose/Validation-PaRMMoSaHN): (S)-lactate fermentation to propanoate, acetate and hydrogen
Organism: an organism or community that the file does not name
6 reactions and 4 genes.

- ATP + Acetate <=> ADP + Acetylphosphate in the cytosol. ATP:acetate phosphotransferase (EC 2.7.2.1), encoded by BPNJPA_08635. KEGG R00315; MetaNetX MNXR95269.
- Phosphate + Acetyl-CoA <=> CoA + Acetylphosphate in the cytosol. acetyl-CoA:phosphate acetyltransferase (EC 2.3.1.8), encoded by BPNJPA_08640. KEGG R00230; MetaNetX MNXR103319.
- NAD + L-Lactate <=> Pyruvate + H+ + NADH in the cytosol. (S)-Lactate:NAD+ oxidoreductase (EC 1.1.1.27), encoded by BPNJPA_02270. KEGG R00703; MetaNetX MNXR101040.
- Pyruvate + CoA => Formate + Acetyl-CoA in the cytosol. Acetyl-CoA:formate C-acetyltransferase (EC 2.3.1.54), encoded by BPNJPA_11925. KEGG R00212; MetaNetX MNXR102514.
- NAD + 3-Mercaptolactate <=> H+ + NADH + Mercaptopyruvate in the cytosol. 3-Mercaptolactate:NAD+ oxidoreductase (EC 1.1.1.27), encoded by BPNJPA_02270. KEGG R03104; MetaNetX MNXR107949.
- CoA + 2-Oxobutyrate => Formate + Propionyl-CoA in the cytosol. propanoyl-CoA:formate C-propanoyltransferase (EC 2.3.1.54), encoded by BPNJPA_11925. KEGG R06987; MetaNetX MNXR102135.

Genes: BPNJPA_11925, BPNJPA_08640, BPNJPA_08635, BPNJPA_02270